Organism: Enterobacter cancerogenus ATCC 35316
Category: Metabolite Pathway / Metabolic
Propagated by homology from SMP0000833

Description:
Asparagine is an amino acid used in protein synthesis, specifically the biosynthesis of glycoproteins. In E.coli, L-asparagine can be synthesized from L-aspartic acid by either utilizing asparagine synthetase B with L-glutamine or ammonia. Both reactions are driven by ATP however the reaction with ammonia utilizes both asparagine synthetase B and aspartate-ammonia ligase.

Pathway: Asparagine Biosynthesis (SMP0394884)